One subsystem of S21_minglc_871_04-11-2021 (andreas-wagner-uzh/community-assembly-2022), a genome-scale metabolic model of an organism or community that the file does not name: 3 reactions.
The model file names no subsystems; reactions are grouped by the subsystem or pathway that their identifiers have in BiGG, VMH, KEGG or MetaCyc, so a group may be only a fragment of its pathway.

reaction | equation | compartment | EC | gene rule | PMID
Ethanolamine ammonia-lyase | etha <-> NH3 + Acetaldehyde | cytosol | - | - | -
sn-Glycerol-3-phosphate:NAD+ 2-oxidoreductase | NAD + Glycerol-3-phosphate <-> NADH + H+ + Glycerone-phosphate | cytosol | - | - | -
S-Adenosyl-L-methionine:ethanolamine-phosphate N-methyltransferase | S-Adenosyl-L-methionine + Phosphoethanolamine -> S-Adenosyl-homocysteine + N-Methylethanolamine phosphate | cytosol | - | - | -

Subsystem: Glycerophospholipid metabolism